A KEGG organism pathway
Organism: Streptomyces sp. 4F (Prokaryotes > Bacteria > Actinomycetota > Streptomyces)
The steps and any description are KEGG's general ones. This genome's genes are matched to them by orthology.

[Reaction sequence 1]
Step 1: Pyruvate => (S)-2-Acetolactate. (S)-2-Acetolactate + CO2 <=> 2 Pyruvate (R00226, EC 2.2.1.6). Catalysed by acetolactate synthase I/II/III large subunit: ASR50_13445, ASR50_24965; acetolactate synthase I/III small subunit: ASR50_24970.
Step 2: (S)-2-Acetolactate <=> 3-Hydroxy-3-methyl-2-oxobutanoic acid (R05071, EC 1.1.1.86). Catalysed by ketol-acid reductoisomerase: ASR50_24975.
Step 3: 3-Hydroxy-3-methyl-2-oxobutanoic acid => (R)-2,3-Dihydroxy-3-methylbutanoate. (R)-2,3-Dihydroxy-3-methylbutanoate + NADP+ <=> 3-Hydroxy-3-methyl-2-oxobutanoic acid + NADPH + H+ (R04440, EC 1.1.1.86). Catalysed by ketol-acid reductoisomerase: ASR50_24975.
- Alternative to steps 2-3: (S)-2-Acetolactate => (R)-2,3-Dihydroxy-3-methylbutanoate. (R)-2,3-Dihydroxy-3-methylbutanoate + NADP+ <=> (S)-2-Acetolactate + NADPH + H+ (R04439, EC 1.1.1.86). Catalysed by ketol-acid reductoisomerase: ASR50_24975.
Step 4: (R)-2,3-Dihydroxy-3-methylbutanoate => 3-Methyl-2-oxobutanoic acid. (R)-2,3-Dihydroxy-3-methylbutanoate <=> 3-Methyl-2-oxobutanoic acid + H2O (R04441, EC 4.2.1.9). Catalysed by dihydroxy-acid dehydratase: ASR50_14645.
Step 5: 3-Methyl-2-oxobutanoic acid <=> L-Valine. L-Valine + 2-Oxoglutarate <=> 3-Methyl-2-oxobutanoic acid + L-Glutamate (R01214, EC 2.6.1.42). Catalysed by branched-chain amino acid aminotransferase: ASR50_07320, ASR50_25015.
Step 6: New starting compound: 2-Oxobutanoate => (S)-2-Aceto-2-hydroxybutanoate. Pyruvate + 2-Oxobutanoate <=> (S)-2-Aceto-2-hydroxybutanoate + CO2 (R08648, EC 2.2.1.6). Catalysed by acetolactate synthase I/II/III large subunit: ASR50_13445, ASR50_24965; acetolactate synthase I/III small subunit: ASR50_24970.
Step 7: (S)-2-Aceto-2-hydroxybutanoate <=> (R)-3-Hydroxy-3-methyl-2-oxopentanoate (R05069, EC 1.1.1.86). Catalysed by ketol-acid reductoisomerase: ASR50_24975.
Step 8: (R)-3-Hydroxy-3-methyl-2-oxopentanoate => (R)-2,3-Dihydroxy-3-methylpentanoate. (R)-2,3-Dihydroxy-3-methylpentanoate + NADP+ <=> (R)-3-Hydroxy-3-methyl-2-oxopentanoate + NADPH + H+ (R05068, EC 1.1.1.86). Catalysed by ketol-acid reductoisomerase: ASR50_24975.
Step 9: (R)-2,3-Dihydroxy-3-methylpentanoate => (S)-3-Methyl-2-oxopentanoic acid. (R)-2,3-Dihydroxy-3-methylpentanoate <=> (S)-3-Methyl-2-oxopentanoic acid + H2O (R05070, EC 4.2.1.9). Catalysed by dihydroxy-acid dehydratase: ASR50_14645.
Step 10: (S)-3-Methyl-2-oxopentanoic acid <=> L-Isoleucine. L-Isoleucine + 2-Oxoglutarate <=> (S)-3-Methyl-2-oxopentanoic acid + L-Glutamate (R02199, EC 2.6.1.42). Catalysed by branched-chain amino acid aminotransferase: ASR50_07320, ASR50_25015.

[Reaction sequence 2]
Step 1: Oxaloacetate + Acetyl-CoA => Citrate. Citrate + CoA <=> Acetyl-CoA + H2O + Oxaloacetate (R00351, EC 2.3.3.1). Catalysed by citrate synthase: ASR50_13225, ASR50_18950.
Step 2: Citrate => Isocitrate. Citrate <=> cis-Aconitate + H2O (R01325, EC 4.2.1.3). Catalysed by aconitate hydratase A / 2-methylisocitrate dehydratase: acnA (ASR50_27240). Then: Isocitrate <=> cis-Aconitate + H2O (R01900, EC 4.2.1.3). Catalysed by aconitate hydratase A / 2-methylisocitrate dehydratase: acnA. Alternatively: Citrate <=> Isocitrate (R01324, EC 4.2.1.3). Catalysed by aconitate hydratase A / 2-methylisocitrate dehydratase: acnA.
Step 3: Isocitrate => 2-Oxoglutarate. Isocitrate + NADP+ <=> Oxalosuccinate + NADPH + H+ (R01899, EC 1.1.1.42). Catalysed by isocitrate dehydrogenase: ASR50_30900. Then: Oxalosuccinate <=> 2-Oxoglutarate + CO2 (R00268, EC 1.1.1.42). Catalysed by isocitrate dehydrogenase: ASR50_30900. Alternatively: Isocitrate + NADP+ <=> 2-Oxoglutarate + CO2 + NADPH + H+ (R00267, EC 1.1.1.42). Catalysed by isocitrate dehydrogenase: ASR50_30900.

[Reaction sequence 3]
Step 1: L-Glutamate => N-Acetyl-L-glutamate. Acetyl-CoA + L-Glutamate <=> CoA + N-Acetyl-L-glutamate (R00259, EC 2.3.1.1). Catalysed by amino-acid N-acetyltransferase: ASR50_14765; glutamate N-acetyltransferase / amino-acid N-acetyltransferase: ASR50_07520; N-acetylglutamate synthase: ASR50_23310.
Step 2: N-Acetyl-L-glutamate => N-Acetyl-L-glutamate 5-phosphate. ATP + N-Acetyl-L-glutamate <=> ADP + N-Acetyl-L-glutamate 5-phosphate (R02649, EC 2.7.2.8). Catalysed by acetylglutamate kinase: ASR50_07515.
Step 3: N-Acetyl-L-glutamate 5-phosphate => N-Acetyl-L-glutamate 5-semialdehyde. N-Acetyl-L-glutamate 5-semialdehyde + Orthophosphate + NADP+ <=> N-Acetyl-L-glutamate 5-phosphate + NADPH + H+ (R03443, EC 1.2.1.38). Catalysed by N-acetyl-gamma-glutamyl-phosphate reductase: ASR50_07525.
Step 4: N-Acetyl-L-glutamate 5-semialdehyde => N-Acetylornithine. N-Acetylornithine + 2-Oxoglutarate <=> N-Acetyl-L-glutamate 5-semialdehyde + L-Glutamate (R02283, EC 2.6.1.11). Catalysed by acetylornithine/N-succinyldiaminopimelate aminotransferase: ASR50_07510.
Step 5: N-Acetylornithine => L-Ornithine. N-Acetylornithine + H2O <=> Acetate + L-Ornithine (R00669, EC 3.5.1.16). Catalysed by acetylornithine deacetylase: ASR50_20495. Alternatively: N-Acetylornithine + L-Glutamate <=> L-Ornithine + N-Acetyl-L-glutamate (R02282, EC 2.3.1.35). Catalysed by glutamate N-acetyltransferase / amino-acid N-acetyltransferase: ASR50_07520.

[Reaction sequence 4]
Step 1: 3-Methyl-2-oxobutanoic acid + Acetyl-CoA => alpha-Isopropylmalate. alpha-Isopropylmalate + CoA <=> Acetyl-CoA + 3-Methyl-2-oxobutanoic acid + H2O (R01213, EC 2.3.3.13). Catalysed by 2-isopropylmalate synthase: ASR50_01230, ASR50_12190, ASR50_25050, ASR50_34215.
Step 2: alpha-Isopropylmalate => (2R,3S)-3-Isopropylmalate. alpha-Isopropylmalate <=> 2-Isopropylmaleate + H2O (R03968, EC 4.2.1.33). Catalysed by 3-isopropylmalate/(R)-2-methylmalate dehydratase large subunit: ASR50_25185; 3-isopropylmalate/(R)-2-methylmalate dehydratase small subunit: ASR50_25190. Then: (2R,3S)-3-Isopropylmalate <=> 2-Isopropylmaleate + H2O (R04001, EC 4.2.1.33). Catalysed by 3-isopropylmalate/(R)-2-methylmalate dehydratase large subunit: ASR50_25185; 3-isopropylmalate/(R)-2-methylmalate dehydratase small subunit: ASR50_25190.
Step 3: (2R,3S)-3-Isopropylmalate => 4-Methyl-2-oxopentanoate. (2R,3S)-3-Isopropylmalate + NAD+ <=> (2S)-2-Isopropyl-3-oxosuccinate + NADH + H+ (R04426, EC 1.1.1.85). Catalysed by 3-isopropylmalate dehydrogenase: ASR50_25010. Then: 4-Methyl-2-oxopentanoate + CO2 <=> (2S)-2-Isopropyl-3-oxosuccinate (R01652). Non-enzymatic.

[Reaction sequence 5]
Step 1: L-Aspartate => 4-Phospho-L-aspartate. ATP + L-Aspartate <=> ADP + 4-Phospho-L-aspartate (R00480, EC 2.7.2.4). Catalysed by aspartate kinase: ASR50_15350.
Step 2: 4-Phospho-L-aspartate => L-Aspartate 4-semialdehyde. L-Aspartate 4-semialdehyde + Orthophosphate + NADP+ <=> 4-Phospho-L-aspartate + NADPH + H+ (R02291, EC 1.2.1.11). Catalysed by aspartate-semialdehyde dehydrogenase: ASR50_12800, ASR50_15345.
Step 3: L-Aspartate 4-semialdehyde => L-2,4-Diaminobutanoate. L-Glutamate + L-Aspartate 4-semialdehyde <=> 2-Oxoglutarate + L-2,4-Diaminobutanoate (R06977, EC 2.6.1.76). Catalysed by diaminobutyrate-2-oxoglutarate transaminase: ASR50_09075.
Step 4: L-2,4-Diaminobutanoate => N(gamma)-Acetyldiaminobutyrate. L-2,4-Diaminobutanoate + Acetyl-CoA <=> N(gamma)-Acetyldiaminobutyrate + CoA (R06978, EC 2.3.1.178). Catalysed by L-2,4-diaminobutyric acid acetyltransferase: ASR50_09070.
Step 5: N(gamma)-Acetyldiaminobutyrate => Ectoine. N(gamma)-Acetyldiaminobutyrate <=> H2O + Ectoine (R06979, EC 4.2.1.108). Catalysed by L-ectoine synthase: ectC (ASR50_09080).

[Reaction sequence 6 (genes listed for only part of it)]
Step 1: Pyruvate => (R)-2-Methylmalate. Reaction R07399. No gene is listed for this step.
Step 2: (R)-2-Methylmalate => 2-Methylmaleate. (R)-2-Methylmalate <=> 2-Methylmaleate + H2O (R03896, EC 4.2.1.35). Catalysed by 3-isopropylmalate/(R)-2-methylmalate dehydratase large subunit: ASR50_25185; 3-isopropylmalate/(R)-2-methylmalate dehydratase small subunit: ASR50_25190.
Step 3: 2-Methylmaleate => D-erythro-3-Methylmalate. 2-Methylmaleate + H2O <=> D-erythro-3-Methylmalate (R03898, EC 4.2.1.35). Catalysed by 3-isopropylmalate/(R)-2-methylmalate dehydratase large subunit: ASR50_25185; 3-isopropylmalate/(R)-2-methylmalate dehydratase small subunit: ASR50_25190.
Step 4: D-erythro-3-Methylmalate => 2-Oxobutanoate. 2-Oxobutanoate + CO2 + NADH + H+ <=> D-erythro-3-Methylmalate + NAD+ (R00994, EC 1.1.1.85). Catalysed by 3-isopropylmalate dehydrogenase: ASR50_25010.

[Further reactions]
- 2-Oxoglutarate <=> L-Glutamate. L-Alanine + 2-Oxoglutarate <=> Pyruvate + L-Glutamate (R00258, EC 2.6.1.2). Catalysed by alanine-synthesizing transaminase: ASR50_22780, ASR50_28560.
- Links 2-Oxoglutarate + L-Phenylalanine and L-Glutamate + Phenylpyruvate. L-Phenylalanine + 2-Oxoglutarate <=> Phenylpyruvate + L-Glutamate (R00694, EC 2.6.1.1). Catalysed by aspartate aminotransferase: ASR50_21240.
- Links 2-Oxoglutarate + L-Tyrosine and L-Glutamate + 3-(4-Hydroxyphenyl)pyruvate. L-Tyrosine + 2-Oxoglutarate <=> 3-(4-Hydroxyphenyl)pyruvate + L-Glutamate (R00734, EC 2.6.1.1). Catalysed by aspartate aminotransferase: ASR50_21240.
- 2-Oxoglutarate => Succinyl-CoA. 2 Reduced ferredoxin + Succinyl-CoA + CO2 + 2 H+ <=> 2 Oxidized ferredoxin + 2-Oxoglutarate + CoA (R01197, EC 1.2.7.11, 1.2.7.3). Catalysed by 2-oxoglutarate/2-oxoacid ferredoxin oxidoreductase subunit alpha: ASR50_21080; 2-oxoglutarate/2-oxoacid ferredoxin oxidoreductase subunit beta: ASR50_21075.
- 2-Oxoglutarate => Succinyl-CoA. 2-Oxoglutarate + CoA + NAD+ <=> Succinyl-CoA + CO2 + NADH + H+ (R08549, EC 1.2.1.105). Catalysed by dihydrolipoyl dehydrogenase: ASR50_10625; multifunctional 2-oxoglutarate metabolism enzyme: kgd (ASR50_24030).
- 2-Oxoadipate => Glutaryl-CoA. 2-Oxoadipate + CoA + NAD+ <=> Glutaryl-CoA + CO2 + NADH + H+ (R01933, EC 1.2.1.-). Catalysed by dihydrolipoyl dehydrogenase: ASR50_10625.
- 2-Oxoadipate <=> L-2-Aminoadipate. L-2-Aminoadipate + 2-Oxoglutarate <=> 2-Oxoadipate + L-Glutamate (R01939, EC 2.6.1.39). Catalysed by 2-aminoadipate transaminase: ASR50_20400.
- Pyruvate => Acetyl-CoA. Pyruvate + CoA + NAD+ <=> Acetyl-CoA + CO2 + NADH + H+ (R00209, EC 1.2.1.104). Catalysed by pyruvate dehydrogenase E1 component: ASR50_10640, ASR50_11460; dihydrolipoyl dehydrogenase: ASR50_10625; pyruvate dehydrogenase E2 component (dihydrolipoyllysine-residue acetyltransferase): ASR50_10630.
- Pyruvate => Acetyl-CoA. 2 Reduced ferredoxin + Acetyl-CoA + CO2 + 2 H+ <=> 2 Oxidized ferredoxin + Pyruvate + CoA (R01196, EC 1.2.7.11). Catalysed by 2-oxoglutarate/2-oxoacid ferredoxin oxidoreductase subunit alpha: ASR50_21080; 2-oxoglutarate/2-oxoacid ferredoxin oxidoreductase subunit beta: ASR50_21075.
- 3-Methyl-2-oxobutanoic acid => 2-Methylpropanoyl-CoA. 3-Methyl-2-oxobutanoic acid + CoA + NAD+ <=> 2-Methylpropanoyl-CoA + CO2 + NADH + H+ (R01210, EC 1.2.1.25). Catalysed by 2-oxoisovalerate dehydrogenase E1 component subunit alpha: ASR50_16355, ASR50_16540; 2-oxoisovalerate dehydrogenase E1 component subunit beta: ASR50_16360, ASR50_16535; dihydrolipoyl dehydrogenase: ASR50_10625; 2-oxoisovalerate dehydrogenase E2 component (dihydrolipoyl transacylase): ASR50_16365, ASR50_16530.
- 2-Oxobutanoate <=> (S)-2-Aminobutanoate. (S)-2-Aminobutanoate + 2-Oxoglutarate <=> 2-Oxobutanoate + L-Glutamate (R10991, EC 2.6.1.42). Catalysed by branched-chain amino acid aminotransferase: ASR50_07320, ASR50_25015.
- (S)-3-Methyl-2-oxopentanoic acid => (S)-2-Methylbutanoyl-CoA. (S)-3-Methyl-2-oxopentanoic acid + CoA + NAD+ <=> (S)-2-Methylbutanoyl-CoA + CO2 + NADH + H+ (R03171, EC 1.2.1.25). Catalysed by 2-oxoisovalerate dehydrogenase E1 component subunit alpha: ASR50_16355, ASR50_16540; 2-oxoisovalerate dehydrogenase E1 component subunit beta: ASR50_16360, ASR50_16535; dihydrolipoyl dehydrogenase: ASR50_10625; 2-oxoisovalerate dehydrogenase E2 component (dihydrolipoyl transacylase): ASR50_16365, ASR50_16530.
- Oxaloacetate <=> L-Aspartate. L-Aspartate + 2-Oxoglutarate <=> Oxaloacetate + L-Glutamate (R00355, EC 2.6.1.1). Catalysed by aspartate aminotransferase: ASR50_21240.
- alpha-Isopropylmalate => (2R,3S)-3-Isopropylmalate. (2R,3S)-3-Isopropylmalate <=> alpha-Isopropylmalate (R10170, EC 4.2.1.33). Catalysed by 3-isopropylmalate/(R)-2-methylmalate dehydratase large subunit: ASR50_25185; 3-isopropylmalate/(R)-2-methylmalate dehydratase small subunit: ASR50_25190.
- (2R,3S)-3-Isopropylmalate => 4-Methyl-2-oxopentanoate. (2R,3S)-3-Isopropylmalate + NAD+ <=> 4-Methyl-2-oxopentanoate + CO2 + NADH + H+ (R10052, EC 1.1.1.85). Catalysed by 3-isopropylmalate dehydrogenase: ASR50_25010.
- 4-Methyl-2-oxopentanoate <=> L-Leucine. L-Leucine + 2-Oxoglutarate <=> 4-Methyl-2-oxopentanoate + L-Glutamate (R01090, EC 2.6.1.42). Catalysed by branched-chain amino acid aminotransferase: ASR50_07320, ASR50_25015.
- 4-Methyl-2-oxopentanoate => 3-Methylbutanoyl-CoA. 4-Methyl-2-oxopentanoate + CoA + NAD+ <=> 3-Methylbutanoyl-CoA + CO2 + NADH + H+ (R01651, EC 1.2.1.25). Catalysed by 2-oxoisovalerate dehydrogenase E1 component subunit alpha: ASR50_16355, ASR50_16540; 2-oxoisovalerate dehydrogenase E1 component subunit beta: ASR50_16360, ASR50_16535; dihydrolipoyl dehydrogenase: ASR50_10625; 2-oxoisovalerate dehydrogenase E2 component (dihydrolipoyl transacylase): ASR50_16365, ASR50_16530.
- L-Alanine <=> Pyruvate. L-Alanine + Glyoxylate <=> Pyruvate + Glycine (R00369, EC 2.6.1.-). Catalysed by 2-aminoadipate transaminase: ASR50_20400.
- 2-(2'-Methylthio)ethylmalic acid <=> 3-(2'-Methylthio)ethylmalic acid (R08620, EC 4.2.1.170). Catalysed by 3-isopropylmalate/(R)-2-methylmalate dehydratase large subunit: ASR50_25185.
- Links 2-Oxo-5-methylthiopentanoic acid and Homomethionine. 2-Oxo-5-methylthiopentanoic acid + L-Amino acid <=> Homomethionine + 2-Oxo acid (R08622, EC 2.6.1.-). Catalysed by branched-chain amino acid aminotransferase: ASR50_07320, ASR50_25015.
- 2-(3'-Methylthio)propylmalic acid <=> 3-(3'-Methylthio)propylmalic acid (R08624, EC 4.2.1.170). Catalysed by 3-isopropylmalate/(R)-2-methylmalate dehydratase large subunit: ASR50_25185.
- Links 2-Oxo-6-methylthiohexanoic acid and Dihomomethionine. 2-Oxo-6-methylthiohexanoic acid + L-Amino acid <=> Dihomomethionine + 2-Oxo acid (R08626, EC 2.6.1.-). Catalysed by branched-chain amino acid aminotransferase: ASR50_07320, ASR50_25015.
- 2-(4'-Methylthio)butylmalic acid <=> 3-(4'-Methylthio)butylmalic acid (R08628, EC 4.2.1.170). Catalysed by 3-isopropylmalate/(R)-2-methylmalate dehydratase large subunit: ASR50_25185.
- 2-(5'-Methylthio)pentylmalic acid <=> 3-(5'-Methylthio)pentylmalic acid (R08634, EC 4.2.1.170). Catalysed by 3-isopropylmalate/(R)-2-methylmalate dehydratase large subunit: ASR50_25185.
- 2-(6'-Methylthio)hexylmalic acid <=> 3-(6'-Methylthio)hexylmalic acid (R08641, EC 4.2.1.170). Catalysed by 3-isopropylmalate/(R)-2-methylmalate dehydratase large subunit: ASR50_25185.
- 2-(7'-Methylthio)heptylmalic acid <=> 3-(7'-Methylthio)heptylmalic acid (R08645, EC 4.2.1.170). Catalysed by 3-isopropylmalate/(R)-2-methylmalate dehydratase large subunit: ASR50_25185.

Name of this pathway: 2-Oxocarboxylic acid metabolism - Streptomyces sp. 4F
KEGG pathway strf01210
Class: Pathway map

[Modules complete in this genome]
- Valine/isoleucine biosynthesis, pyruvate => valine / 2-oxobutanoate => isoleucine (M00019)
- Ornithine biosynthesis, glutamate => ornithine (M00028)
- Ectoine biosynthesis, aspartate => ectoine (M00033)
- Citrate cycle, first carbon oxidation, oxaloacetate => 2-oxoglutarate (M00010)
- Citrate cycle, second carbon oxidation, 2-oxoglutarate => oxaloacetate (M00011)
- Leucine biosynthesis, 2-oxoisovalerate => 2-oxoisocaproate (M00432)
- Pyruvate oxidation, pyruvate => acetyl-CoA (M00307)
